EMBL GEMs Veillonella parvula DSM 2008: Cysteine Metabolism
Organism: Veillonella parvula DSM 2008
11 reactions and 7 genes.
The model file names no subsystems; reactions are grouped by the subsystem or pathway that their identifiers have in BiGG, VMH, KEGG or MetaCyc, so a group may be only a fragment of its pathway.

reaction | equation | compartment | EC | gene rule | PMID
AMPTASECG: Alanyl aminopeptidase (cys-gly) | Cys-Gly + H2O -> L-Cysteine + Glycine | cytosol | 3.4.13.18 | CKV63_RS01375 | -
AHSERL4: Cysteine synthase  Thiosulfate | O-Acetyl-L-serine + Reduced thioredoxin + Thiosulfate <-> Acetate + L-Cysteine + H+ + Sulfite + Oxidized thioredoxin | cytosol | 2.5.1.47, 2.5.1.49, 4.2.99.8 | cysK | -
CYSDS: Cysteine Desulfhydrase | L-Cysteine + H2O -> Hydrogen sulfide + Ammonium + Pyruvate | cytosol | 4.4.1.8 | CKV63_RS01330 | -
CYSS: Cysteine synthase | O-Acetyl-L-serine + Hydrogen sulfide -> Acetate + L-Cysteine + H+ | cytosol | 2.5.1.65 | cysK or cysK | -
CYSS_2: Cysteine synthase | O-Acetyl-L-serine + Hydrogen sulfide -> Acetate + L-Cysteine | cytosol | 2.5.1.47, 2.5.1.65 | cysK | -
SADT2: Sulfate adenyltransferase | ATP + GTP + H2O + Sulfate -> Adenosine 5'-phosphosulfate + GDP + Phosphate + Diphosphate | cytosol | 2.7.7.4 | tuf | -
ADSK: Adenylyl-sulfate kinase | Adenosine 5'-phosphosulfate + ATP -> ADP + H+ + 3'-Phosphoadenylyl sulfate | cytosol | 2.7.1.25 | CKV63_RS03415 | -
PAPSR: Phosphoadenylyl-sulfate reductase (thioredoxin) | 3'-Phosphoadenylyl sulfate + Reduced thioredoxin -> 2 H+ + Adenosine 3',5'-bisphosphate + Sulfite + Oxidized thioredoxin | cytosol | 1.8.4.8 | trxA | -
BPNT: 3',5'-bisphosphate nucleotidase | H2O + Adenosine 3',5'-bisphosphate -> AMP + Phosphate | cytosol | 3.1.3.7 | - | -
SERAT: Serine O-acetyltransferase | Acetyl-CoA + L-Serine <-> O-Acetyl-L-serine + CoA | cytosol | 2.3.1.30 | epsC | -
SLCYSS: O-acetyl-L-serine sulfhydrylase | O-Acetyl-L-serine + Thiosulfate -> Acetate + S-Sulfo-L-cysteine | cytosol | 2.5.1.47 | cysK | -